A KEGG organism pathway
Organism: Streptomyces sp. VB1 (Prokaryotes > Bacteria > Actinomycetota > Streptomyces)
The steps and any description are KEGG's general ones. This genome's genes are matched to them by orthology.
Only part of this genome's gene assignments is listed here.

Reactions:
* 4-Hydroxy-2-oxopentanoate => Acetaldehyde + Pyruvate. Acetaldehyde + Pyruvate <=> 4-Hydroxy-2-oxopentanoate (R00750, EC 4.1.3.39). Catalysed by 4-hydroxy 2-oxovalerate aldolase: dmpG (OH133_01970).
* 3-Oxoadipyl-CoA => Succinyl-CoA + Acetyl-CoA. Succinyl-CoA + Acetyl-CoA <=> CoA + 3-Oxoadipyl-CoA (R00829, EC 2.3.1.16). Catalysed by acetyl-CoA acyltransferase: OH133_06555.
* 3-Hydroxypimeloyl-CoA => 3-Oxopimeloyl-CoA. 3-Hydroxypimeloyl-CoA + NAD+ <=> 3-Oxopimeloyl-CoA + NADH + H+ (R05305, EC 1.1.1.35). Catalysed by 3-hydroxyacyl-CoA dehydrogenase / enoyl-CoA hydratase / 3-hydroxybutyryl-CoA epimerase: OH133_03905.
* 3-Oxopimeloyl-CoA => Glutaryl-CoA. 3-Oxopimeloyl-CoA + CoA <=> Glutaryl-CoA + Acetyl-CoA (R05586, EC 2.3.1.16). Catalysed by acetyl-CoA acyltransferase: OH133_06555.
* Crotonoyl-CoA => (S)-3-Hydroxybutanoyl-CoA. (S)-3-Hydroxybutanoyl-CoA <=> Crotonoyl-CoA + H2O (R03026, EC 4.2.1.17). Catalysed by 3-hydroxyacyl-CoA dehydrogenase / enoyl-CoA hydratase / 3-hydroxybutyryl-CoA epimerase: OH133_03905.
* Acetoacetyl-CoA => Acetyl-CoA. 2 Acetyl-CoA <=> CoA + Acetoacetyl-CoA (R00238, EC 2.3.1.16, 2.3.1.9). Catalysed by acetyl-CoA C-acetyltransferase: OH133_03910, OH133_06000, OH133_11385, OH133_22130; acetyl-CoA acyltransferase: OH133_06555.

Name of this pathway: Benzoate degradation - Streptomyces sp. VB1
KEGG pathway stvb00362
Class: Metabolism > Xenobiotics biodegradation and metabolism
